Model Exported from COBRA Toolbox (emilpaulitz/PCM): Shikimate Pathway
Organism: an organism or community that the file does not name
16 reactions and 8 genes.

reaction | equation | compartment | EC | gene rule | PMID
R01714: 5-O-(1-Carboxyvinyl)-3-phosphoshikimate phosphate-lyase (chorismate-forming) | 5-Enolpyruvyl-shikimate-3-phosphate + 12.5904 prot_G00035 → Orthophosphate + Chorismate | chloroplast | 4.2.3.5 | ATBay_0_1G44930 | -
R01826_EXP_1: Phosphoenolpyruvate:D-erythrose-4-phosphate C-(1-carboxyvinyl)transferase (phosphate hydrolysing, 2-carboxy-2-oxoethyl-forming) | H2O, water + Phosphoenolpyruvate + Erythrose 4-phosphate + 0.1111 prot_G00272 → Orthophosphate + 3-Deoxy-D-arabino-heptulosonate-7-phosphate | chloroplast | 2.5.1.54 | ATBay_0_1G30990 | -
R01826_REV_EXP_1: Phosphoenolpyruvate:D-erythrose-4-phosphate C-(1-carboxyvinyl)transferase (phosphate hydrolysing, 2-carboxy-2-oxoethyl-forming) (reversible) | Orthophosphate + 3-Deoxy-D-arabino-heptulosonate-7-phosphate + 0.1111 prot_G00272 → H2O, water + Phosphoenolpyruvate + Erythrose 4-phosphate | chloroplast | 2.5.1.54 | ATBay_0_1G30990 | -
R01826_EXP_2: Phosphoenolpyruvate:D-erythrose-4-phosphate C-(1-carboxyvinyl)transferase (phosphate hydrolysing, 2-carboxy-2-oxoethyl-forming) | H2O, water + Phosphoenolpyruvate + Erythrose 4-phosphate + 0.106965 prot_G01033 → Orthophosphate + 3-Deoxy-D-arabino-heptulosonate-7-phosphate | chloroplast | 2.5.1.54 | ATBay_0_4G40510 | -
R01826_REV_EXP_2: Phosphoenolpyruvate:D-erythrose-4-phosphate C-(1-carboxyvinyl)transferase (phosphate hydrolysing, 2-carboxy-2-oxoethyl-forming) (reversible) | Orthophosphate + 3-Deoxy-D-arabino-heptulosonate-7-phosphate + 0.106965 prot_G01033 → H2O, water + Phosphoenolpyruvate + Erythrose 4-phosphate | chloroplast | 2.5.1.54 | ATBay_0_4G40510 | -
R01826_EXP_3: Phosphoenolpyruvate:D-erythrose-4-phosphate C-(1-carboxyvinyl)transferase (phosphate hydrolysing, 2-carboxy-2-oxoethyl-forming) | H2O, water + Phosphoenolpyruvate + Erythrose 4-phosphate + 0.110392 prot_G01074 → Orthophosphate + 3-Deoxy-D-arabino-heptulosonate-7-phosphate | chloroplast | 2.5.1.54 | ATBay_0_4G46960 | -
R01826_REV_EXP_3: Phosphoenolpyruvate:D-erythrose-4-phosphate C-(1-carboxyvinyl)transferase (phosphate hydrolysing, 2-carboxy-2-oxoethyl-forming) (reversible) | Orthophosphate + 3-Deoxy-D-arabino-heptulosonate-7-phosphate + 0.110392 prot_G01074 → H2O, water + Phosphoenolpyruvate + Erythrose 4-phosphate | chloroplast | 2.5.1.54 | ATBay_0_4G46960 | -
R03084_REV: 3-dehydroquinate hydro-lyase (reversible) | H2O, water + 3-Dehydroshikimate + 0.0491855 prot_G00858 → 3-Dehydroquinate | chloroplast | 4.2.1.10 | ATBay_0_3G15610 | -
R03084: 3-dehydroquinate hydro-lyase | 3-Dehydroquinate + 0.0491855 prot_G00858 → H2O, water + 3-Dehydroshikimate | chloroplast | 4.2.1.10 | ATBay_0_3G15610 | -
R02413: shikimate:NADP+ 3-oxidoreductase | NADPH + H+, proton + 3-Dehydroshikimate + 0.046345 prot_G00858 → NADP+ + Shikimate | chloroplast | 1.1.1.25, 1.1.1.282 | ATBay_0_3G15610 | -
SAK_h: SA kinase | Adenosine 5-triphosphate + Shikimate + 0.447825 prot_standard → Adenosine 5-diphosphate + H+, proton + Shikimate 3-phosphate | chloroplast | 2.7.1.71 | - | -
R03460_EXP_1: phosphoenolpyruvate:3-phosphoshikimate 5-O-(1-carboxyvinyl)-transferase | Phosphoenolpyruvate + Shikimate 3-phosphate + 0.128936 prot_G00277 → Orthophosphate + 5-Enolpyruvyl-shikimate-3-phosphate | chloroplast | 2.5.1.19 | ATBay_0_1G44940 | -
R03460_REV_EXP_1: phosphoenolpyruvate:3-phosphoshikimate 5-O-(1-carboxyvinyl)-transferase (reversible) | Orthophosphate + 5-Enolpyruvyl-shikimate-3-phosphate + 0.128936 prot_G00277 → Phosphoenolpyruvate + Shikimate 3-phosphate | chloroplast | 2.5.1.19 | ATBay_0_1G44940 | -
R03460_EXP_2: phosphoenolpyruvate:3-phosphoshikimate 5-O-(1-carboxyvinyl)-transferase | Phosphoenolpyruvate + Shikimate 3-phosphate + 0.128694 prot_G00635 → Orthophosphate + 5-Enolpyruvyl-shikimate-3-phosphate | chloroplast | 2.5.1.19 | ATBay_0_2G44620 | -
R03460_REV_EXP_2: phosphoenolpyruvate:3-phosphoshikimate 5-O-(1-carboxyvinyl)-transferase (reversible) | Orthophosphate + 5-Enolpyruvyl-shikimate-3-phosphate + 0.128694 prot_G00635 → Phosphoenolpyruvate + Shikimate 3-phosphate | chloroplast | 2.5.1.19 | ATBay_0_2G44620 | -
R03083: 2-Dehydro-3-deoxy-D-arabino-heptonate 7-phosphate phosphate-lyase (cyclyzing) | 3-Deoxy-D-arabino-heptulosonate-7-phosphate + 0.000445233 prot_G01403 → Orthophosphate + 3-Dehydroquinate | chloroplast | 4.2.3.4 | ATBay_0_5G64730 | -

Genes: ATBay_0_1G44930, ATBay_0_1G30990, ATBay_0_4G40510, ATBay_0_4G46960, ATBay_0_3G15610, ATBay_0_5G64730, ATBay_0_1G44940, ATBay_0_2G44620